Path2Models BMID000000140778: Peptidoglycan biosynthesis
Organism: Treponema pallidum subsp. pertenue (strain Gauthier)
13 reactions and 9 genes.
The model assigns no subsystems; reactions are grouped by the KEGG pathway of their KEGG reaction, so a group may be only a fragment of its pathway. Arrows are two-way because the pipeline did not curate directions.

reaction | equation | compartment | EC | gene rule | PMID
UDP-N-acetylmuramoyl-L-alanyl-D-glutamyl-meso-2,6-diaminoheptanedioate:D-alanyl-D-alanine ligase(ADP-forming) | H(+) + UDP-N-acetylmuramoyl-L-alanyl-D-glutamyl-6-carboxy-L-lysyl-D-alanyl-D-alanine + ADP + phosphate <=> UDP-N-acetylmuramoyl-L-alanyl-D-gamma-glutamyl-meso-2,6-diaminoheptanedioate(4-) + ATP + D-alanyl-D-alanine | intracellular | 6.3.2.10, 6.3.2.15 | TPEGAU_0386 | -
D-alanine:D-alanine ligase (ADP-forming) | H(+) + D-alanyl-D-alanine + ADP + phosphate <=> 2 D-alanine zwitterion + ATP | intracellular | 6.3.2.4 | TPEGAU_0670 | -
UDP-N-acetylmuramoyl-L-alanyl-D-glutamyl-L-lysine:alanyl-D-alanine ligase (ADP-forming) | H(+) + ADP + UDP-N-acetyl-alpha-D-muramoyl-L-alanyl-gamma-D-glutamyl-L-lysyl-D-alanyl-D-alanine + phosphate <=> ATP + D-alanyl-D-alanine + UDP-N-acetylmuramoyl-L-alanyl-D-gamma-glutamyl-L-lysine(3-) | intracellular | 6.3.2.10 | TPEGAU_0386 | -
UDP-N-acetylmuramoyl-L-alanyl-D-glutamate:(L)-meso-2,6-diaminoheptanedioate gamma-ligase (ADP-forming) | H(+) + UDP-N-acetylmuramoyl-L-alanyl-D-gamma-glutamyl-meso-2,6-diaminoheptanedioate(4-) + ADP + phosphate <=> ATP + meso-2,6-diaminopimelic acid dizwitterion + UDP-N-acetylmuramoyl-L-alanyl-D-glutamate(4-) | intracellular | 6.3.2.13 | TPEGAU_0933 | -
UDP-N-acetylmuramoyl-L-alanine:D-glutamate ligase(ADP-forming) | H(+) + ADP + phosphate + UDP-N-acetylmuramoyl-L-alanyl-D-glutamate(4-) <=> UDP-N-acetylmuramoyl-L-alaninate(3-) + ATP + D-glutamate | intracellular | 6.3.2.9 | TPEGAU_0903 | -
UDP-N-acetylmuramate:L-alanine ligase (ADP-forming) | H(+) + UDP-N-acetylmuramoyl-L-alaninate(3-) + ADP + phosphate <=> ATP + L-alanine zwitterion + UDP-N-acetyl-alpha-D-muramate | intracellular | 6.3.2.8 | TPEGAU_0341 | -
UDP-N-acetylmuramate:NADP+ oxidoreductase | H(+) + NADH(2-) + UDP-N-acetyl-3-O-(1-carboxylatovinyl)-alpha-D-glucosamine <=> UDP-N-acetyl-alpha-D-muramate + NAD(+) | intracellular | 1.1.1.158 | TPEGAU_0090 | -
UDP-N-acetylmuramate:NADP+ oxidoreductase | H(+) + UDP-N-acetyl-3-O-(1-carboxylatovinyl)-alpha-D-glucosamine + NADPH <=> NADP(+) + UDP-N-acetyl-alpha-D-muramate | intracellular | 1.1.1.158 | TPEGAU_0090 | -
UDP-N-acetyl-D-glucosamine:N-acetyl-alpha-D-muramyl(oyl-L-Ala-gamma-D-Glu-L-Lys-D-Ala-D-Ala)-diphosphoundecaprenol 4-beta-N-acetylglucosaminlytransferase | H(+) + undecaprenyldiphosphonato-N-acetyl-(N-acetylglucosaminyl)muramoyl-L-alanyl-gamma-D-glutamyl-L-lysyl-D-alanyl-D-alanine + UDP <=> undecaprenyldiphosphonato-N-acetylmuramoyl-L-alanyl-D-gamma-glutamyl-L-lysyl-D-alanyl-D-alanine + UDP-N-acetyl-alpha-D-glucosamine(2-) | intracellular | 2.4.1.227 | TPEGAU_0523 | -
UDPMurAc(oyl-L-Ala-D-gamma-Glu-L-Lys-D-Ala-D-Ala):undecaprenyl-phosphate phospho-N-acetylmuramoyl-pentapeptide-transferase | undecaprenyldiphosphonato-N-acetylmuramoyl-L-alanyl-D-gamma-glutamyl-L-lysyl-D-alanyl-D-alanine + UMP(2-) <=> UDP-N-acetyl-alpha-D-muramoyl-L-alanyl-gamma-D-glutamyl-L-lysyl-D-alanyl-D-alanine + ditrans,octacis-undecaprenyl phosphate | intracellular | 2.7.8.13 | TPEGAU_0345 | -
UDP-N-acetylmuramoyl-L-alanyl-gamma-D-glutamyl-meso-2,6-diaminopimeloyl-D-alanyl-D-alanine:undecaprenyl-phosphate phospho-N-acetylmuramoyl-pentapeptide-transferase | UDP-N-acetylmuramoyl-L-alanyl-D-glutamyl-6-carboxy-L-lysyl-D-alanyl-D-alanine + ditrans,octacis-undecaprenyl phosphate <=> N-acetylmuramoyl-L-alanyl-D-glutamyl-meso-2,6-diaminopimelyl-D-alanyl-D-alanine-diphosphoundecaprenol + UMP(2-) | intracellular | 2.7.8.13 | TPEGAU_0345 | -
UDP-N-acetyl-D-glucosamine:undecaprenyl-diphospho-N-acetylmuramoyl-L-alanyl-gamma-D-glutamyl-meso-2,6-diaminopimeloyl-D-alanyl-D-alanine 4-beta-N-acetylglucosaminlytransferase | H(+) + N-acetylmuramoyl-L-alanyl-D-glutamyl-meso-2,6-diaminopimelyl-D-alanyl-D-alanine-diphosphoundecaprenyl-N-acetylglucosamine + UDP <=> N-acetylmuramoyl-L-alanyl-D-glutamyl-meso-2,6-diaminopimelyl-D-alanyl-D-alanine-diphosphoundecaprenol + UDP-N-acetyl-alpha-D-glucosamine(2-) | intracellular | 2.4.1.227 | TPEGAU_0523 | -
Phosphoenolpyruvate:UDP-N-acetyl-D-glucosamine 1-carboxyvinyl-transferase | UDP-N-acetyl-alpha-D-glucosamine(2-) + phosphoenolpyruvate <=> UDP-N-acetyl-3-O-(1-carboxylatovinyl)-alpha-D-glucosamine + phosphate | intracellular | 2.5.1.7 | TPEGAU_0029 | -